One subsystem of AAA027L17Balanced (celawson87/reverseEcology), a genome-scale metabolic model of an organism or community that the file does not name: 3 reactions and 4 genes.

1. Butanoyl-CoA:(acceptor) 2,3-oxidoreductase, EC 1.3.1.44, 1.3.99.2
   NAD + Butyryl-CoA → H+ + Crotonyl-CoA + NADH  (cytoplasm)
   Genes: AAA027L17_AnnotatedGenome.CDS.1238 or AAA027L17_AnnotatedGenome.CDS.1519 or AAA027L17_AnnotatedGenome.CDS.1145 or AAA027L17_AnnotatedGenome.CDS.1496

2. 2-Methylpropanoyl-CoA:oxygen 2,3-oxidoreductase, EC 1.3.99.2
   O2 + 2 Isobutyryl-CoA → 2 H2O + 2 Methacrylyl-CoA  (cytoplasm)
   Genes: AAA027L17_AnnotatedGenome.CDS.1238 or AAA027L17_AnnotatedGenome.CDS.1519 or AAA027L17_AnnotatedGenome.CDS.1145 or AAA027L17_AnnotatedGenome.CDS.1496

3. (S)-2-methylbutanoyl-CoA:oxygen 2,3-oxidoreductase, EC 1.3.99.2
   O2 + 2 2-Methylbutyryl-CoA → 2 H2O + 2 Tiglyl-CoA  (cytoplasm)
   Genes: AAA027L17_AnnotatedGenome.CDS.1238 or AAA027L17_AnnotatedGenome.CDS.1519 or AAA027L17_AnnotatedGenome.CDS.1145 or AAA027L17_AnnotatedGenome.CDS.1496

Subsystem: Isobutyryl-CoA to Propionyl-CoA Module|Isoleucine degradation|Acetone Butanol Ethanol Synthesis|Acetyl-CoA fermentation to Butyrate|Valine degradation